DV (univieCUBE/PyCoMo): genome-scale metabolic model of an organism or community that the file does not name
File koch_com_model.xml in the GitHub repository univieCUBE/PyCoMo.

The model has 816 reactions, 785 metabolites and 0 genes. Metabolites by compartment: fraction_reaction 461, dv_Internal_Species 99, mb_Internal_Species 96, mh_Internal_Species 95, medium 13, dv_External_Species 10, mb_External_Species 6, mh_External_Species 5.
The model file names no subsystems; reactions are grouped by the subsystem or pathway that their identifiers have in BiGG, VMH, KEGG or MetaCyc, so a group may be only a fragment of its pathway.

Subsystems (reactions, genes):
- Exchange and demand reactions: 471, 0
- Transport: 309, 0
- Reactions with no subsystem: 36, 0